Chloroalkane and chloroalkene degradation in Polaromonas sp. (strain JS666 / ATCC BAA-500)
Subsystem of Path2Models BMID000000141774, a genome-scale metabolic model of Polaromonas sp. (strain JS666 / ATCC BAA-500). It holds 11 reactions and 26 genes.
The model assigns no subsystems; reactions are grouped by the KEGG pathway of their KEGG reaction, so a group may be only a fragment of its pathway. Arrows are two-way because the pipeline did not curate directions.

1. Chloroacetic acid halidohydrolase, EC 3.8.1.10, 3.8.1.2, 3.8.1.3, 3.8.1.9
   H(+) + glycolate + Cl(-) <=> chloroacetate + H2O  (intracellular)
   Genes: Bpro_3067 or Bpro_0056 or Bpro_0530 or Bpro_4516 or Bpro_5186 or MetaCyc_GHI4_777_MONOMER or MetaCyc_GHI4_601_MONOMER or MetaCyc_GHI4_1251_MONOMER or MetaCyc_GHI4_5234_MONOMER

2. Chloroacetaldehyde:NAD+ oxidoreductase, EC 1.2.1.-, 1.2.1.3
   2 H(+) + NADH(2-) + chloroacetate <=> chloroacetaldehyde + H2O + NAD(+)  (intracellular)
   Genes: Bpro_2290 or Bpro_2844 or Bpro_3221 or Bpro_3422 or Bpro_3952 or Bpro_4570 or Bpro_5303

3. 2-chloroethanol:cytochrome c oxidoreductase, EC 1.1.2.8
   2 H(+) + chloroacetaldehyde + 2 ferrocytochrome c <=> 2 ferricytochrome c + 2-chloroethanol  (intracellular)
   Genes: Bpro_5302

4. 2-chloroethanol:cytochrome c oxidoreductase, EC 1.1.2.7
   2 H(+) + 2 a reduced cytochrome cL + chloroacetaldehyde <=> 2-chloroethanol + 2 Cytochrome cL  (intracellular)
   Genes: Bpro_5302

5. R05351, EC 1.1.1.-
   H(+) + NADH(2-) + acetyl-CoA(4-) <=> CoA + oxirane + NAD(+)  (intracellular)
   Genes: Bpro_2526 or Bpro_4700

6. trans-3-Chloro-2-propene-1-ol:NAD+ oxidoreductase, EC 1.1.1.1
   H(+) + NADH(2-) + trans-3-Chloroallyl aldehyde <=> 3-chloroprop-2-en-1-ol + NAD(+)  (intracellular)
   Genes: Bpro_1201 or Bpro_3129 or Bpro_5563

7. cis-3-chloro-2-propene-1-ol:NAD+ oxidoreductase, EC 1.1.1.1
   H(+) + NADH(2-) + cis-3-Chloroallyl aldehyde <=> cis-3-chloroprop-2-en-1-ol + NAD(+)  (intracellular)
   Genes: Bpro_1201 or Bpro_3129 or Bpro_5563

8. toluene dioxygenase, EC 1.14.12.11
   4 H(+) + 3 Cl(-) + glyoxylate + NAD(+) <=> H(+) + NADH(2-) + trichloroethene + H2O + dioxygen  (intracellular)
   Genes: Bpro_0985 or Bpro_4275 or Bpro_5151 or Bpro_5300

9. toluene dioxygenase, EC 1.14.12.11
   5 H(+) + 2 formate + 3 Cl(-) + NAD(+) <=> H(+) + NADH(2-) + trichloroethene + 2 H2O + dioxygen  (intracellular)
   Genes: Bpro_0985 or Bpro_4275 or Bpro_5151 or Bpro_5300

10. R05237, EC 1.2.1.3
   H2O + trans-3-Chloroallyl aldehyde <=> 2 H(+) + 3-chloroacrylate  (intracellular)
   Genes: Bpro_2290 or Bpro_2844 or Bpro_3221 or Bpro_3422 or Bpro_3952 or Bpro_4570 or Bpro_5303

11. R05238, EC 1.2.1.3
   H2O + cis-3-Chloroallyl aldehyde <=> 2 H(+) + cis-3-Chloroacrylic acid  (intracellular)
   Genes: Bpro_2290 or Bpro_2844 or Bpro_3221 or Bpro_3422 or Bpro_3952 or Bpro_4570 or Bpro_5303

Genes: Bpro_3067, Bpro_0056, Bpro_0530, Bpro_4516, Bpro_5186, MetaCyc_GHI4_777_MONOMER, MetaCyc_GHI4_601_MONOMER, MetaCyc_GHI4_1251_MONOMER, MetaCyc_GHI4_5234_MONOMER, Bpro_2526, Bpro_4700, Bpro_1201, Bpro_3129, Bpro_5563, Bpro_2290, Bpro_2844, Bpro_3221, Bpro_3422, Bpro_3952, Bpro_4570, Bpro_5303, Bpro_5302, Bpro_0985, Bpro_4275, Bpro_5151, Bpro_5300